One subsystem of AGORA2 Helicobacter pylori R32b, a genome-scale metabolic model of Helicobacter pylori R32b, version 2.01: 52 reactions and 29 genes.
Reactions are grouped by the subsystem they have in other AGORA2 strains.

reaction | equation | compartment | EC | gene rule | PMID
2,3-Cyclic UMP 3-nucleotidohydrolase | 2,3-cyclic UMP(1-) + H2O => 3-UMP(2-) + H+ | cytoplasm | 3.1.4.16 | WP_001228612.1 or OUG_RS07130 | -
2,3-Cyclic CMP 3-nucleotidohydrolase | 2,3-Cyclic CMP + H2O => 3-cmp + H+ | cytoplasm | 3.1.4.16 | WP_001228612.1 or OUG_RS07130 | -
2,3-Cyclic AMP 3-nucleotidohydrolase | 2,3-Cyclic AMP + H2O => 3-AMP(2-) + H+ | cytoplasm | 3.1.4.16 | WP_001228612.1 or OUG_RS07130 | -
2,3-Cyclic GMP 3-nucleotidohydrolase | 2,3-Cyclic GMP + H2O => 3-GMP + H+ | cytoplasm | 3.1.4.16 | WP_001228612.1 or OUG_RS07130 | -
Adenylate Kinase | AMP + ATP <=> 2 ADP | cytoplasm | 2.7.4.3 | 1145112.3.385_17.peg | -
adenylate kinase (Inorganic triphosphate) | AMP + triphosphate(5-) <=> ADP + Diphosphate | cytoplasm | 2.7.4.3 | OUG_RS04120 or WP_000811259.1 | -
Adentylate Kinase (GTP) | AMP + GTP <=> ADP + GDP | cytoplasm | 2.7.4.10, 2.7.4.4 | 1145112.3.385_17.peg | -
Adenosine Kinase | Adenosine + ATP => ADP + AMP + H+ | cytoplasm | 2.7.1.20, 2.7.1.74 | OUG_RS05140 or WP_000601338.1 | -
3, 5-Bisphosphate Nucleotidase | H2O + adenosine 3,5-bismonophosphate(4-) => AMP + phosphate | cytoplasm | 3.1.3.7, 3.1.3.97 | - | -
Cytidylate Kinase (CMP) | ATP + CMP <=> ADP + CDP | cytoplasm | 2.7.4.14, 2.7.4.25 | - | -
adenylate kinase (CTP) | AMP + CTP <=> ADP + CDP | cytoplasm | - | 1145112.3.385_17.peg | -
Nucleoside-Diphosphate Kinase (ATP:CDP) | ATP + CDP <=> ADP + CTP | cytoplasm | 2.7.4.6 | OUG_RS06680 or WP_000813760.1 | -
dCTP deaminase | CTP + H2O + H+ => Ammonium + UTP | cytoplasm | 3.5.4.13 | OUG_RS07600 or WP_000523106.1 | -
CTP Synthase (NH3) | ATP + Ammonium + UTP => ADP + CTP + 2 H+ + phosphate | cytoplasm | 6.3.4.2 | OUG_RS05975 | -
Nucleoside-Diphosphate Kinase (ATP:UDP) | ATP + UDP <=> ADP + UTP | cytoplasm | 2.7.4.6 | 1145112.3.921_16.peg | -
Uridine triphosphate:AMP phosphotransferase | AMP + UTP <=> ADP + UDP | cytoplasm | 2.7.4.10 | 1145112.3.385_17.peg | -
Ribonucleoside-Diphosphate Reductase (CDP) | CDP + Reduced thioredoxin => dCDP + H2O + Oxidized thioredoxin | cytoplasm | 1.17.4.1 | OUG_RS07550 or OUG_RS04405 | -
adenylate kinase (dCTP) | AMP + dCTP <=> ADP + dCDP | cytoplasm | - | 1145112.3.385_17.peg | -
Nucleoside-Diphosphate Kinase (ATP:dCDP) | ATP + dCDP <=> ADP + dCTP | cytoplasm | 2.7.4.6 | OUG_RS06680 or WP_000813760.1 | -
dCTP deaminase | dCTP + H2O + H+ => dUTP + Ammonium | cytoplasm | 3.5.4.13 | WP_000523106.1 or OUG_RS07600 | -
adenylate kinase (dUTP) | AMP + dUTP <=> ADP + dUDP | cytoplasm | - | 1145112.3.385_17.peg | -
Nucleoside-Diphosphate Kinase (ATP:dUDP) | ATP + dUDP <=> ADP + dUTP | cytoplasm | 2.7.4.6 | OUG_RS06680 or WP_000813760.1 | -
ATP:dUMP Phosphotransferase | ATP + dUMP <=> ADP + dUDP | cytoplasm | 3.2.1.18 | WP_000551229.1 or OUG_RS06075 or WP_000289703.1 | -
Deoxyguanylate Kinase (dGMP:ATP) | ATP + dGMP <=> ADP + dGDP | cytoplasm | 2.7.4.12, 2.7.4.13, 2.7.4.8 | WP_000551229.1 or OUG_RS06075 or OUG_RS06075 or WP_000551229.1 | -
adenylate kinase (dGTP) | AMP + dGTP <=> ADP + dGDP | cytoplasm | - | 1145112.3.385_17.peg | -
Nucleoside-Diphosphate Kinase (ATP:dGDP) | ATP + dGDP <=> ADP + dGTP | cytoplasm | 2.7.4.6 | OUG_RS06680 or WP_000813760.1 | -
Deoxyuridine Phosphorylase | Deoxyuridine + phosphate <=> 2-Deoxy-D-ribose 1-phosphate + uracil | cytoplasm | 2.4.2.1, 2.4.2.2, 2.4.2.3, 2.4.2.4 | OUG_RS08775 or WP_000187701.1 or WP_001912339.1 or WP_000725378.1 | -
Nucleoside-Diphosphate Kinase (ATP:GDP) | ATP + GDP <=> ADP + GTP | cytoplasm | 2.7.4.6 | OUG_RS06680 or WP_000813760.1 | -
Nucleoside-Diphosphate Kinase (ATP:DIDP) | ATP + dIDP <=> ADP + dITP(4-) | cytoplasm | 2.7.4.6 | WP_000813760.1 | -
Nucleoside-Diphosphate Kinase (ATP:IDP) | ATP + IDP(3-) <=> ADP + ITP(3-) | cytoplasm | 2.7.4.6 | OUG_RS06680 or WP_000813760.1 | -
ATP:nucleoside-phosphate phosphotransferase | ATP + Nucleoside phosphate <=> ADP + Nucleoside diphosphate | cytoplasm | - | OUG_RS06075 or WP_000551229.1 | -
guanosine-3,5-bis(diphosphate) 3-diphosphatase | H2O + Guanosine 3,5-bis(diphosphate) => GDP + Diphosphate | cytoplasm | 3.1.7.2 | OUG_RS04855 | -
Purine-Nucleoside Phosphorylase (Adenosine) | Adenosine + phosphate <=> Adenine + alpha-D-Ribose 1-phosphate | cytoplasm | 2.4.2.1 | OUG_RS08775 or WP_000725378.1 or WP_001912339.1 or WP_000187701.1 | -
Purine-Nucleoside Phosphorylase (Xanthosine) | phosphate + xanthosine <=> alpha-D-Ribose 1-phosphate + Xanthine | cytoplasm | 2.4.2.-, 2.4.2.1 | OUG_RS08775 or WP_001912339.1 or WP_000187701.1 or WP_000725378.1 | -
Ribonucleoside-Diphosphate Reductase (ADP) | ADP + Reduced thioredoxin => dADP + H2O + Oxidized thioredoxin | cytoplasm | 1.17.4.1 | OUG_RS07550 or OUG_RS04405 | -
adenylate kinase (dATP) | AMP + dATP <=> ADP + dADP | cytoplasm | - | 1145112.3.385_17.peg | -
guanylate kinase (GMPdATP) | dATP + GMP <=> dADP + GDP | cytoplasm | 2.7.4.8 | WP_000551229.1 or OUG_RS06075 | -
Nucleoside-Diphosphate Kinase (ATP:dADP) | ATP + dADP <=> ADP + dATP | cytoplasm | 2.7.4.6 | OUG_RS06680 or WP_000813760.1 | -
ATP:AMP Phosphotransferase Ec:2.7.4.11 | ATP + dAMP(2-) <=> ADP + dADP | cytoplasm | 2.7.4.11 | WP_000811259.1 or OUG_RS04120 | -
Ribonucleoside-Diphosphate Reductase (GDP) | GDP + Reduced thioredoxin => dGDP + H2O + Oxidized thioredoxin | cytoplasm | 1.17.4.1 | OUG_RS07550 or OUG_RS04405 | -
Ribonucleoside-Diphosphate Reductase (UDP) | Reduced thioredoxin + UDP => dUDP + H2O + Oxidized thioredoxin | cytoplasm | 1.17.4.1 | OUG_RS07550 or OUG_RS04405 | -
Sulfate Adenylyltransferase | ATP + H+ + sulfate => 5-adenylyl sulfate(2-) + Diphosphate | cytoplasm | 2.7.7.4 | 1145112.3.581_11.peg | -
Thymidylate Synthase | dUMP + 5,10-Methylenetetrahydrofolate => 7,8-Dihydrofolate + dTMP | cytoplasm | 2.1.1.45 | - | -
DTMP Kinase | ATP + dTMP => ADP + dTDP | cytoplasm | 2.7.4.12, 2.7.4.13, 2.7.4.9 | OUG_RS02510 or WP_000289703.1 | -
adenylate kinase (dTTP) | AMP + dTTP <=> ADP + dTDP | cytoplasm | - | 1145112.3.385_17.peg | -
Nucleoside-Diphosphate Kinase (ATP:dTDP) | ATP + dTDP <=> ADP + dTTP | cytoplasm | 2.7.4.6 | OUG_RS06680 or WP_000813760.1 | -
UMP Kinase | ATP + UMP <=> ADP + UDP | cytoplasm | 2.7.4.14, 2.7.4.22, 2.7.4.4 | OUG_RS04120 or WP_000811259.1 or WP_000551229.1 or OUG_RS06075 | -
Adenylosuccinate Synthase | L-aspartate + GTP + IMP => N6-(1,2-Dicarboxyethyl)-AMP + GDP + 2 H+ + phosphate | cytoplasm | 6.3.4.4 | 1145112.3.860.peg | -
Guanylate Kinase (GMP:ATP) | ATP + GMP <=> ADP + GDP | cytoplasm | 2.7.4.8 | OUG_RS06075 or WP_000551229.1 or WP_000551229.1 or OUG_RS06075 | -
GMP Reductase | GMP + 2 H+ + NADPH => IMP + NADP+ + Ammonium | cytoplasm | 1.7.1.7 | 1145112.3.622.peg | -
IMP Dehydrogenase | H2O + IMP + NAD+ => H+ + NADH + Xanthosine 5-phosphate | cytoplasm | 1.1.1.205 | 1145112.3.1158_19.peg | -
GMP Synthase | ATP + L-glutamine + H2O + Xanthosine 5-phosphate => AMP + L-glutamate + GMP + 2 H+ + Diphosphate | cytoplasm | 6.3.5.2 | 1145112.3.598_17.peg | -

Genes: WP_001228612.1, OUG_RS07130, 1145112.3.385_17.peg, OUG_RS04120, WP_000811259.1, OUG_RS05140, WP_000601338.1, 1145112.3.860.peg, OUG_RS05975, WP_000523106.1, OUG_RS07600, WP_000551229.1, OUG_RS06075, OUG_RS02510, WP_000289703.1, OUG_RS08775, WP_000187701.1, WP_001912339.1, WP_000725378.1, 1145112.3.622.peg, 1145112.3.598_17.peg, 1145112.3.1158_19.peg, OUG_RS06680, WP_000813760.1, 1145112.3.921_16.peg, OUG_RS04855, OUG_RS07550, OUG_RS04405, 1145112.3.581_11.peg

Subsystem: Nucleotide interconversion